One subsystem of MD3_refined (SystemsBioinformatics/pub-data), a genome-scale metabolic model of Lactiplantibacillus plantarum WCFS1: 237 reactions and 119 genes (part 2 of 2).

- 2 H+ + Adenylated molybdopterin + Tungstate -> AMP + Copper + H2O + Tungsten binding cofactor in the cytosol. Tungsten pterin cofactor synthase, encoded by lp_1494.
- Cyclic pyranopterin monophosphate + Copper + 2 MoaD Protein with thiocarboxylate -> 5 H+ + 2 MoaD Protein with carboxylate + Molybdopterin in the cytosol. Molybdopterin synthase, encoded by lp_1478.
- Adenylated molybdopterin + Tungsten binding cofactor -> AMP + Tungsten bispterin cofactor + Copper in the cytosol. Tungsten bispterin cofactor synthase, encoded by lp_1494.
- Tungsten bispterin cofactor + GTP + H+ -> Tungsten bispterin cofactor mono-guanine dinucleotide + Diphosphate in the cytosol. Tungsten bispterin guanine dinucleotide synthase (single GDP), encoded by lp_1493.
- Tungsten bispterin cofactor mono-guanine dinucleotide + GTP + H+ -> Tungsten bispterin cofactor guanine dinucleotide + Diphosphate in the cytosol. Tungsten bispterin guanine dinucleotide synthase, encoded by lp_1493.
- ATP + Dephospho-CoA -> 2'-(5''-triphosphoribosyl)-3'-dephospho-CoA + Adenine in the cytosol. Triphosphoribosyl-dephospho-CoA synthase (EC 2.4.2.52), encoded by lp_1093.
- CMP + H2O -> Cytidine + Phosphate in the cytosol. 5'-nucleotidase (CMP) (EC 3.1.3.5, 3.1.3.91), encoded by lp_2235.
- Cytidine + H2O -> Cytosine + D-Ribose in the cytosol. Cytidine hydrolase (EC 3.2.2.3, 3.2.2.8), encoded by lp_3615 or lp_0363.
- H2O + ITP -> H+ + IMP + Diphosphate in the cytosol. Nucleoside triphosphate pyrophosphorylase (itp) (EC 3.6.1.-, 3.6.1.8, 3.6.1.9), encoded by lp_2267.
- Glyceraldehyde 3-phosphate + H2O -> D-Glyceraldehyde + Phosphate in the cytosol. Glyceraldehyde-3-phosphate phosphatase, encoded by lp_3078.
- L-Arginine [cytosol] + H+ [periplasm] -> L-Arginine [periplasm] + H+ [cytosol]. L-arginine transport out via proton antiport (cytoplasm to periplasm), encoded by lp_1409.
- 4 Fe2+ + 4 H+ + O2 -> 4 Iron (Fe3+) + 2 H2O in the periplasm. Ferroxidase (EC 1.16.3.1), encoded by lp_0355.
- H2O + Inosine -> Hypoxanthine + D-Ribose in the cytosol. Inosine hydrolase (EC 3.2.2.1, 3.2.2.2, 3.2.2.8), encoded by lp_0363.
- Poly-?-1,6-N-acetyl-D-glucosamine [cytosol] -> Poly-?-1,6-N-acetyl-D-glucosamine [periplasm]. Transport of poly-?-1,6-N-acetyl-D-glucosamine (poly-?-1,6-N-acetyl-D-glucosamine synthase), encoded by lp_1524.
- ATP + H2O -> ADP + H+ + Phosphate in the cytosol. Nucleoside-triphosphatase (ATP) (EC 3.6.1.15, 3.6.1.3, 3.6.1.5, 3.6.1.8, 3.6.3.1, 3.6.3.10, 3.6.3.11, 3.6.3.12, 3.6.3.14, 3.6.3.15, 3.6.3.16, 3.6.3.17, 3.6.3.18, 3.6.3.19, 3.6.3.2, 3.6.3.20, 3.6.3.21, 3.6.3.22, 3.6.3.23, 3.6.3.24, 3.6.3.25, 3.6.3.26, 3.6.3.27, 3.6.3.28, 3.6.3.29, 3.6.3.3, 3.6.3.30, 3.6.3.31, 3.6.3.32, 3.6.3.33, 3.6.3.34, 3.6.3.35, 3.6.3.36, 3.6.3.37, 3.6.3.38, 3.6.3.39, 3.6.3.4, 3.6.3.40, 3.6.3.41, 3.6.3.42, 3.6.3.43, 3.6.3.44, 3.6.3.46, 3.6.3.47, 3.6.3.48, 3.6.3.49, 3.6.3.5, 3.6.3.50, 3.6.3.51, 3.6.3.52, 3.6.3.53, 3.6.3.54, 3.6.3.6, 3.6.3.7, 3.6.3.8, 3.6.3.9, 3.6.4.1, 3.6.4.10, 3.6.4.11, 3.6.4.12, 3.6.4.13, 3.6.4.2, 3.6.4.3, 3.6.4.4, 3.6.4.5, 3.6.4.6, 3.6.4.7, 3.6.4.8, 3.6.4.9), encoded by lp_2027 or lp_1620.
- N-Acetyl-D-glucosamine(anhydrous)N-Acetylmuramyl-tetrapeptide + H2O -> D-Alanine + N-Acetyl-D-glucosamine(anhydrous)N-Acetylmuramyl-tripeptide in the cytosol. N-Acetyl-D-glucosamine(anhydrous)N-Acetylmuramyl-tetrapeptide L,D-carboxypeptidase, encoded by lp_1768.
- GTP + H2O -> GDP + H+ + Phosphate in the cytosol. Nucleoside-triphosphatase (GTP) (EC 3.6.1.15, 3.6.1.5, 3.6.5.1, 3.6.5.2, 3.6.5.3, 3.6.5.4, 3.6.5.5, 3.6.5.6), encoded by lp_0896 or lp_1620 or lp_2146.
- S-Adenosyl-L-methionine + L-Homocysteine -> S-Adenosyl-L-homocysteine + H+ + L-Methionine in the cytosol. Homocysteine S-methyltransferase (EC 2.1.1.-, 2.1.1.10), encoded by lp_2202.
- GTP + H2O -> Cyclic pyranopterin monophosphate + Diphosphate in the cytosol. Cyclic pyranopterin monophosphate synthase (EC 4.1.99.18), encoded by lp_1480 and lp_1492.
- 2 GTP -> Cyclic diguanosine monophosphate + 2 Diphosphate in the cytosol. Diguanylate cyclase, encoded by lp_2929 or lp_3021.
- Enterochelin [cytosol] + H+ [periplasm] -> Enterochelin [periplasm] + H+ [cytosol]. Enterochelin transport (secretion), encoded by lp_0492.
- L-Lyxose -> L-Xylulose in the cytosol. Lyxose isomerase (EC 5.3.1.-), encoded by lp_3593.
- Glycerol 3-phosphate [periplasm] + Phosphate [cytosol] -> Glycerol 3-phosphate [cytosol] + Phosphate [periplasm]. Glycerol-3-phosphate : phosphate antiporter (periplasm), encoded by lp_2038.
- Glycerol 3-phosphate + H2O -> Glycerol + Phosphate in the cytosol. Glycerol-3-phosphatase (EC 3.1.3.21), encoded by lp_0395 or lp_2235.
- L-alanine-D-glutamate [periplasm] + H+ [periplasm] -> L-alanine-D-glutamate [cytosol] + H+ [cytosol]. L-alanyl-D-glutamate transport in via proton symport (periplasm), encoded by lp_0551.
- NAD+ + (-)-Ureidoglycolate -> H+ + NADH + Oxalureate in the cytosol. Ureidoglycolate dehydrogenase (EC 1.1.1.154, 1.1.1.350), encoded by lp_1082.
- ATP [cytosol] + Glycerol 2-phosphate [periplasm] + H2O [cytosol] -> ADP [cytosol] + Glycerol 2-phosphate [cytosol] + H+ [cytosol] + Phosphate [cytosol]. Sn-Glycerol 2-phosphate transport via ABC system (periplasm), encoded by lp_1327 and lp_1325.
- 2 Undecaprenyl-diphospho-N-acetylmuramoyl-(N-acetylglucosamine)-L-ala-D-glu-meso-2,6-diaminopimeloyl-D-ala-D-ala [cytosol] -> 2 H+ [cytosol] + Two linked disacharide pentapeptide murein units (uncrosslinked, middle of chain) [periplasm] + 2 Undecaprenyl diphosphate [cytosol]. Murein polymerizing transglycosylase, encoded by lp_2137.
- Two linked disacharide pentapeptide murein units (uncrosslinked, middle of chain) [periplasm] + Undecaprenyl-diphospho-N-acetylmuramoyl-(N-acetylglucosamine)-L-ala-D-glu-meso-2,6-diaminopimeloyl-D-ala-D-ala [cytosol] -> H+ [cytosol] + Three linked disacharide pentapeptide murein units (uncrosslinked, middle of chain) [periplasm] + Undecaprenyl diphosphate [cytosol]. Murein polymerizing transglycosylase 2 (three linked units), encoded by lp_2137.
- H2O + Two linked disacharide pentapeptide murein units (uncrosslinked, middle of chain) -> D-Alanine + Two linked disacharide pentapeptide and tetrapeptide murein units (uncrosslinked, middle of chain) in the periplasm. Murein D,D-carboxypeptidase (murein5p5p) (periplasm) (EC 3.4.16.4), encoded by lp_1171 or lp_3189 or lp_3312.
- H2O + Two linked disacharide pentapeptide and tetrapeptide murein units (uncrosslinked, middle of chain) -> D-Alanine + Two linked disacharide tetrapeptide murein units (uncrosslinked, middle of chain) in the periplasm. Murein D,D-carboxypeptidase (murein5p4p) (periplasm) (EC 3.4.16.4), encoded by lp_1171 or lp_3189 or lp_3312.
- Two linked disacharide tetrapeptide murein units (uncrosslinked, middle of chain) -> 2 N-Acetyl-D-glucosamine(anhydrous)N-Acetylmuramyl-tetrapeptide in the periplasm. Murein lytic transglycosylase (murein4p4p) (periplasm), encoded by lp_1561.
- 2',3'-Cyclic AMP + H2O -> 3 AMP + H+ in the periplasm. 2',3'-cyclic-nucleotide phosphodiesterase (AMP) (periplasm) (EC 3.1.4.16), no gene assigned.
- 3 AMP + H2O -> Adenosine + Phosphate in the periplasm. 3'-nucleotidase (AMP) (periplasm) (EC 3.1.3.6), encoded by lp_3400.
- 2-Methyl-4-amino-5-hydroxymethylpyrimidine diphosphate + H2O -> 4-Amino-2-methyl-5-phosphomethylpyrimidine + H+ + Phosphate in the cytosol. 2-Methyl-4-amino-5-hydroxymethylpyrimidine diphosphatase (EC 3.6.1.-), encoded by lp_0864 or lp_2787.
- NADP+ + Propanoyl-CoA <-> H+ + NADPH + Propenoyl-CoA in the cytosol. Propanoyl-CoA:NADP+ 2-oxidoreductase (EC 1.3.1.-, 1.3.1.84), encoded by lp_3069.
- 2',3'-Cyclic GMP + H2O -> Guanosine 3 phosphate + H+ in the periplasm. 2',3'-cyclic-nucleotide phosphodiesterase (GMP) (periplasm) (EC 3.1.4.16), no gene assigned.
- Guanosine 3 phosphate + H2O -> Guanosine + Phosphate in the periplasm. 3'-nucleotidase (GMP) (periplasm) (EC 3.1.3.6), encoded by lp_3400.
- FMN [cytosol] -> FMN [periplasm]. FMN transporter, periplasm, encoded by lp_1386.
- Guanosine 3'-diphosphate 5'-triphosphate + H2O -> H+ + Phosphate + Guanosine 3',5'-bis(diphosphate) in the cytosol. Guanosine-5'-triphosphate,3'-diphosphate diphosphatase (EC 3.6.1.11, 3.6.1.40), encoded by lp_0446.
- H2O + Two disacharide linked murein units, pentapeptide crosslinked tetrapeptide (A2pm->D-ala) (middle of chain) -> D-Alanine + Two disacharide linked murein units, tetrapeptide corsslinked tetrapeptide (A2pm->D-ala) (middle of chain) in the periplasm. Murein D,D-carboxypeptidase (murein5px4p) (periplasm) (EC 3.4.16.4), encoded by lp_1171 or lp_3189 or lp_3312.
- H2O + Two disacharide linked murein units, tetrapeptide corsslinked tetrapeptide (A2pm->D-ala) (middle of chain) -> Two linked disacharide tetrapeptide murein units (uncrosslinked, middle of chain) in the periplasm. Murein D,D-endopeptidase (murein4px4p) (periplasm), encoded by lp_1171 or lp_1242.
- H2O + Thiamine diphosphate -> H+ + Phosphate + Thiamin monophosphate in the cytosol. Thiamin pyrophosphatase (EC 3.6.1.-, 3.6.1.15), encoded by lp_0864.
- D-Erythrose 4-phosphate + H2O -> D-erythrose + Phosphate in the cytosol. Erythrose-4-phosphate phosphatase, encoded by lp_0395 or lp_0026 or lp_3078.
- H+ [periplasm] + Melibiose [cytosol] -> H+ [cytosol] + Melibiose [periplasm]. Melibiose transport in via antiport (periplasm), encoded by lp_3082.
- L-Allo-threonine + NADP+ <-> L-2-Amino-3-oxobutanoate + H+ + NADPH in the cytosol. L-allo-threonine dehydrogenase (EC 1.1.1.381), encoded by lp_3096.
- L-tartrate -> H2O + Oxaloacetate in the cytosol. L(+)-tartrate dehydratase (EC 4.2.1.32), encoded by lp_1089 and lp_1090.
- D-Mannitol [periplasm] + Phosphoenolpyruvate [cytosol] -> D-Mannitol 1-phosphate [cytosol] + Pyruvate [cytosol]. Mannitol transport via PEP:Pyr PTS (periplasm), encoded by lp_3542 or (lp_3653 and lp_3618 and lp_3654).
- ATP + Dehydroglycine + 1-deoxy-D-xylulose 5-phosphate + H+ + IscS with bound sulfur + NADPH -> 4-Methyl-5-(2-phosphoethyl)-thiazole + AMP + CO2 + 2 H2O + IscS sulfur acceptor protein + NADP+ + Diphosphate in the cytosol. Thiazole phosphate synthesis, encoded by lp_2325 and lp_1496.
- ATP [cytosol] + L-Cysteine [periplasm] + H2O [cytosol] -> ADP [cytosol] + L-Cysteine [cytosol] + H+ [cytosol] + Phosphate [cytosol]. L-cysteine uptake via ABC system (periplasm) (EC 3.6.3.21), encoded by lp_3210.
- H+ [periplasm] + L-Valine [cytosol] -> H+ [cytosol] + L-Valine [periplasm]. L-valine transport out via proton antiport (periplasm), encoded by lp_0982.
- 2,5-diketo-D-gluconate + H+ + NADPH -> 2-Dehydro-L-gulonate + NADP+ in the cytosol. 2,5-diketo-D-gluconate reductase, encoded by lp_0221.
- H2O + Two disacharide linked murein units, pentapeptide crosslinked tetrapeptide (A2pm->D-ala) (middle of chain) -> Two linked disacharide pentapeptide and tetrapeptide murein units (uncrosslinked, middle of chain) in the periplasm. Murein D,D-endopeptidase (murein5px4p) (periplasm), encoded by lp_1171 or lp_1242.
- H+ + NADPH + O2 + Phenylacetyl-CoA -> H2O + NADP+ + Ring 1,2-epoxyphenylacetyl-CoA in the cytosol. Ring 1,2-phenylacetyl-CoA epoxidase (NADPH), encoded by lp_1088.
- N-Acetylmuramate [periplasm] + Phosphoenolpyruvate [cytosol] -> N-acetylmuramate 6-phosphate [cytosol] + Pyruvate [cytosol]. N-acetylmuramate transport via PEP:Pyr PTS (periplasm), encoded by lp_3520.
- N-acetylmuramate 6-phosphate + H2O -> N-Acetyl-D-glucosamine 6-phosphate + D-Lactate in the cytosol. N-acetylmuramate 6-phosphate hydrolase (EC 4.2.1.126), encoded by lp_3523.
- 6,7-Dihydropteridine + 3 H+ + NADPH -> NADP+ + 5,6,7,8-tetrahydropteridine in the cytosol. Dihydropteridine reductase (EC 1.5.1.34), no gene assigned.
- Maltose [periplasm] + Phosphoenolpyruvate [cytosol] -> Maltose 6'-phosphate [cytosol] + Pyruvate [cytosol]. Maltose transport via PEP:Pyr PTS (periplasm), encoded by lp_3520.
- D-Glucose 1-phosphate + H2O -> D-Glucose + Phosphate in the cytosol. Glucose-1-phosphatase (EC 3.1.3.10), encoded by lp_0475.
- ATP [cytosol] + Glycerol 3-phosphate [periplasm] + H2O [cytosol] -> ADP [cytosol] + Glycerol 3-phosphate [cytosol] + H+ [cytosol] + Phosphate [cytosol]. Sn-Glycerol 3-phosphate transport via ABC system (periplasm) (EC 3.6.3.20), encoded by lp_1327 and lp_1325.
- ATP [cytosol] + D-Galactose [periplasm] + H2O [cytosol] -> ADP [cytosol] + D-Galactose [cytosol] + H+ [cytosol] + Phosphate [cytosol]. D-galactose transport via ABC system (periplasm) (EC 3.6.3.17), no gene assigned.
- H+ + Methylglyoxal + NADPH -> Acetol cytosol + NADP+ in the cytosol. Aldose reductase (methylglyoxal) (EC 1.1.1.-), encoded by lp_3489 or lp_0221.
- 2 H+ + Molybdate + Adenylated molybdopterin -> AMP + Copper + H2O + Molybdenum cofactor in the cytosol. Molybdenum cofactor synthase, encoded by lp_1494.
- GTP + H+ + Molybdenum cofactor -> Molybdopterin guanine dinucleotide + Diphosphate in the cytosol. Molybdopterin guanine dinucleotide synthase, encoded by lp_1493.
- Molybdenum cofactor + Adenylated molybdopterin -> AMP + Bis-molybdenum cofactor + Copper in the cytosol. Bis-molybdenum cofactor synthase, encoded by lp_1494.
- Bis-molybdenum cofactor + GTP + H+ -> Bis-molybdopterin mono-guanine dinucleotide + Diphosphate in the cytosol. Bis-molybdopterin guanine dinucleotide synthase (single GDP), encoded by lp_1493.
- Bis-molybdopterin mono-guanine dinucleotide + GTP + H+ -> Bis-molybdopterin guanine dinucleotide + Diphosphate in the cytosol. Bis-molybdopterin guanine dinucleotide synthase, encoded by lp_1493.
- ATP + Lipoate -> Lipoyl-AMP + Diphosphate in the cytosol. Lipoate-ATP adenylate transferase (EC 2.7.7.63, 6.3.1.20), encoded by lp_2734.
- Lipoyl-AMP -> AMP + Lipoate (protein bound) in the cytosol. Lipoyl-adenylate protein ligase, encoded by lp_2734.
- H2O + Alpha-D-Ribose 5-phosphate -> Phosphate + D-Ribose in the cytosol. Ribose 5-phosphate phosphatase, encoded by lp_0395 or lp_0475 or lp_2235.
- ATP [cytosol] + L-Glutamate [periplasm] + H2O [cytosol] -> ADP [cytosol] + L-Glutamate [cytosol] + H+ [cytosol] + Phosphate [cytosol]. L-glutamate transport via ABC system (periplasm) (EC 3.6.3.21), encoded by lp_0878.
- D-Glucose [periplasm] + Phosphoenolpyruvate [cytosol] -> D-Glucose 6-phosphate [cytosol] + Pyruvate [cytosol]. D-glucose transport via PEP:Pyr PTS (periplasm), encoded by lp_3520.
- D-Glucose 6-phosphate + H2O -> D-Glucose + Phosphate in the cytosol. Glucose-6-phosphate phosphatase (EC 3.1.3.58, 3.1.3.9), encoded by lp_0395 or lp_0026.
- H+ + Malonate semialdehyde + NADPH -> 3-Hydroxypropanoate + NADP+ in the cytosol. Malonic semialdehyde reductase (EC 1.1.1.-, 1.1.1.298), encoded by lp_3096.
- ATP [cytosol] + Sn-Glycero-3-phosphoethanolamine [periplasm] + H2O [cytosol] -> ADP [cytosol] + Sn-Glycero-3-phosphoethanolamine [cytosol] + H+ [cytosol] + Phosphate [cytosol]. Sn-glycerol-3-phosphoethanolamine transport via ABC system (periplasm), encoded by lp_1327 and lp_1325.
- H2O + Three disacharide linked murein units (pentapeptide crosslinked tetrapeptide (A2pm->D-ala) tetrapeptide corsslinked tetrapeptide (A2pm->D-ala)) (middle of chain) -> D-Alanine + Three disacharide linked murein units (tetrapeptide crosslinked tetrapeptide (A2pm->D-ala) & tetrapeptide corsslinked tetrapeptide (A2pm->D-ala)) (middle of chain) in the periplasm. Murein D,D-carboxypeptidase (murein5px4px4p) (periplasm) (EC 3.4.16.4), encoded by lp_1171 or lp_3189 or lp_3312.
- H2O + Three disacharide linked murein units (tetrapeptide crosslinked tetrapeptide (A2pm->D-ala) & tetrapeptide corsslinked tetrapeptide (A2pm->D-ala)) (middle of chain) -> Three disacharide linked murein units (tetrapeptide crosslinked tetrapeptide (A2pm->D-ala), one uncrosslinked tetrapaptide) (middle of chain) in the periplasm. Murein D,D-endopeptidase (murein4px4px4p) (periplasm), encoded by lp_1171 or lp_1242.
- Three disacharide linked murein units (tetrapeptide crosslinked tetrapeptide (A2pm->D-ala), one uncrosslinked tetrapaptide) (middle of chain) -> N-Acetyl-D-glucosamine(anhydrous)N-Acetylmuramyl-tetrapeptide + Two disacharide linked murein units, tetrapeptide corsslinked tetrapeptide (A2pm->D-ala) (middle of chain) in the periplasm. Murein lytic transglycosylase (murein4px4p4p) (periplasm), encoded by lp_1561.
- Choline [cytosol] + H+ [periplasm] -> Choline [periplasm] + H+ [cytosol]. Choline transport via proton antiport (periplasm), encoded by lp_3285.
- Arbutin [periplasm] + Phosphoenolpyruvate [cytosol] -> Arbutin 6-phosphate [cytosol] + Pyruvate [cytosol]. Arbutin transport via PEP:Pyr PTS (periplasm), encoded by lp_3527.
- H2O + Two disacharide linked murein units, tripeptide crosslinked tetrapeptide (A2pm->D-ala) (middle of chain) -> Two linked disacharide tetrapeptide and tripeptide murein units (uncrosslinked, middle of chain) in the periplasm. Murein D,D-endopeptidase (murein3px4p) (periplasm), encoded by lp_1171 or lp_1242.
- ATP [cytosol] + Sn-Glycero-3-phospho-1-inositol [periplasm] + H2O [cytosol] -> ADP [cytosol] + Sn-Glycero-3-phospho-1-inositol [cytosol] + H+ [cytosol] + Phosphate [cytosol]. Sn-glycerol-3-phosphoethanolamine transport via ABC system (periplasm), encoded by lp_1327 and lp_1325.
- D-Fructose 1,6-bisphosphate + H2O -> D-Fructose 6-phosphate + Phosphate in the cytosol. Fructose-bisphosphatase (EC 3.1.3.11), encoded by lp_0475.
- D-Fructose 6-phosphate + H2O -> D-Fructose + Phosphate in the cytosol. D-fructose 6-phosphate phosphatase, encoded by lp_0395 or lp_0026 or lp_0475.
- N,N'-diacetylchitobiose [periplasm] + Phosphoenolpyruvate [cytosol] -> Diacetylchitobiose-6-phosphate [cytosol] + Pyruvate [cytosol]. Chitobiose transport via PEP:Pyr PTS (periplasm), encoded by lp_0439.
- Cu+ [cytosol] -> Cu+ [periplasm]. Copper transport out via permease (no H+), encoded by lp_1330 or lp_2262.
- 4 Cu+ + 4 H+ + O2 -> 4 Copper + 2 H2O in the periplasm. Cuprous Oxidase (Cu+1) (EC 1.16.3.-), encoded by lp_0355.
- Undecaprenyl phosphate + Uridine 5''-diphospho-{beta}-4-deoxy-4-formamido-L-arabinose -> Undecaprenyl phosphate-4-amino-4-formyl-L-arabinose + UDP in the cytosol. Undecaprenyl phosphate-L-Ara4FN transferase, encoded by lp_1430.
- FAD [cytosol] -> FAD [periplasm]. FAD transporter, periplasm, encoded by lp_1386.
- H2O + 1-O-methyl-Beta-D-glucuronate -> D-Glucuronate + Methanol in the cytosol. 1-O-Methyl-Beta-D-glucuronidase, encoded by lp_3483.
- Myo-Inositol [periplasm] + Sodium [periplasm] -> Myo-Inositol [cytosol] + Sodium [cytosol]. Na+/myo-inositol symporter (periplasm), encoded by lp_3563.
- H+ [periplasm] + L-Lysine [cytosol] -> H+ [cytosol] + L-Lysine [periplasm]. L-lysine transport out via proton antiport (cytoplasm to periplasm), encoded by lp_1409.
- ATP [cytosol] + H2O [cytosol] + D-Ribose [periplasm] -> ADP [cytosol] + H+ [cytosol] + Phosphate [cytosol] + D-Ribose [cytosol]. D-ribose transport via ABC system (periplasm) (EC 3.6.3.17), encoded by lp_3659.
- Cyanate [periplasm] + H+ [periplasm] -> Cyanate [cytosol] + H+ [cytosol]. Cyanate transport via proton symport (periplasm), encoded by lp_0134.
- D-Fructose 1-phosphate + H2O -> D-Fructose + Phosphate in the cytosol. D-fructose 1-phosphate phosphatase, encoded by lp_0395 or lp_0475.
- Two linked disacharide tripeptide murein units (uncrosslinked, middle of chain) -> 2 N-Acetyl-D-glucosamine(anhydrous)N-Acetylmuramyl-tripeptide in the periplasm. Murein lytic transglycosylase (murein3p3p) (periplasm), encoded by lp_1561.
- D-Arabinose 5-phosphate + H2O + Phosphoenolpyruvate -> 3-Deoxy-D-manno-octulosonate 8-phosphate + Phosphate in the cytosol. 3-deoxy -D-manno-octulosonic -acid 8-phosphate synthase (EC 2.5.1.55), encoded by lp_1085.
- Crotonobetaine [periplasm] + H+ [periplasm] <-> Crotonobetaine [cytosol] + H+ [cytosol]. Cronobetaine outward transport (H+ antiport), no gene assigned.
- L-Rhamnose <-> L-Rhamnulose in the cytosol. L-rhamnose isomerase (EC 5.3.1.14), encoded by lp_3593.
- D-Gluconate + NAD+ <-> 5-Dehydro-D-gluconate + H+ + NADH in the cytosol. 5-keto-D-gluconate 5-reductase, encoded by lp_3500.
- 5-Dehydro-D-gluconate + H+ + NADPH -> D-Gluconate + NADP+ in the cytosol. 5-dehydro-D-gluconate reductase (EC 1.1.1.-, 1.1.1.69), encoded by lp_3500.
- FADH2 + 2 Fe2+ + 2 IscS with bound sulfur + IscU with bound [2Fe-2S] cluster -> FAD + 6 H+ + 2 IscS sulfur acceptor protein + IscU with two bound [2Fe-2S] clusters in the cytosol. ISC [2Fe-2S] Synthesis II, encoded by lp_1471.
- FADH2 + 2 H+ + IscU with two bound [2Fe-2S] clusters -> FAD + IscU with bound [4Fe-4S] cluster in the cytosol. ISC [4Fe-4S] Reduction, encoded by lp_1471.
- 4 H+ + IscU with bound [4Fe-4S] cluster -> [4Fe-4S] iron-sulfur cluster + IscU scaffold protein in the cytosol. ISC [4Fe-4S] Transfer, encoded by lp_1471.
- FADH2 + 2 Fe2+ + 2 IscS with bound sulfur + IscU scaffold protein -> FAD + 6 H+ + 2 IscS sulfur acceptor protein + IscU with bound [2Fe-2S] cluster in the cytosol. ISC [2Fe-2S] Synthesis, encoded by lp_1471.
- 4 H+ + IscU with bound [2Fe-2S] cluster -> [2Fe-2S] iron-sulfur cluster + IscU scaffold protein in the cytosol. ISC [2Fe-2S] Transfer, encoded by lp_1471.
- [2Fe-1S] desulfurated iron-sulfur cluster + IscS with bound sulfur + IscU scaffold protein -> 4 H+ + IscS sulfur acceptor protein + IscU with bound [2Fe-2S] cluster in the cytosol. ISC [2Fe-2S] regeneration, encoded by lp_1471.
- H+ [periplasm] + Potassium [cytosol] -> H+ [cytosol] + Potassium [periplasm]. Potassium transport out via proton antiport (periplasm), encoded by lp_0455.
- H+ [periplasm] + Potassium [periplasm] -> H+ [cytosol] + Potassium [cytosol]. Potassium transport in via proton symport (periplasm), encoded by lp_0525.
- Glycine betaine [periplasm] + H+ [periplasm] -> Glycine betaine [cytosol] + H+ [cytosol]. Glycine betaine transport via proton symport (periplasm), encoded by lp_3392.
- Glycine betaine [cytosol] + H+ [periplasm] -> Glycine betaine [periplasm] + H+ [cytosol]. Glycine betaine transport via proton antiport (periplasm), encoded by lp_3285.
- L-Arabinose [cytosol] + H+ [periplasm] -> L-Arabinose [periplasm] + H+ [cytosol]. L-arabinose transport via proton antiport (periplasm), encoded by lp_3082.
- L-Arabinose [periplasm] + ATP [cytosol] + H2O [cytosol] -> ADP [cytosol] + L-Arabinose [cytosol] + H+ [cytosol] + Phosphate [cytosol]. L-arabinose transport via ABC system (periplasm) (EC 3.6.3.17), encoded by lp_2525.

Subsystem: MetaDraft reactions usr-iML1515